Hyphomicrobium-nitrativorans (paromita98/RECONSTRUCTION-OF-GENOME-SCALE-METABOLIC-MODEL): PWY-8148
Organism: Hyphomicrobium nitrativorans
6 reactions and 1 gene.

- ATP + NAD => H+ + ADP + NADP in the cytosol. ATP:NAD+ 2'-phosphotransferase (EC 2.7.1.23), encoded by NC_022997_1_2642339_2643034.
- NAD + GTP => H+ + NADP + GDP in the cytosol. NAD kinase (GTP) (EC 2.7.1.23), encoded by NC_022997_1_2642339_2643034.
- NAD + dATP => H+ + NADP + dADP in the cytosol. NAD kinase (dATP) (EC 2.7.1.23), encoded by NC_022997_1_2642339_2643034.
- NAD + dGTP => H+ + NADP + dGDP in the cytosol. NAD kinase (dGTP) (EC 2.7.1.23), encoded by NC_022997_1_2642339_2643034.
- NAD + dCTP => H+ + NADP + dCDP in the cytosol. NAD kinase (dCTP) (EC 2.7.1.23), encoded by NC_022997_1_2642339_2643034.
- NAD + TTP => H+ + NADP + dTDP in the cytosol. NAD kinase (dTTP) (EC 2.7.1.23), encoded by NC_022997_1_2642339_2643034.